One subsystem of iGC535_Benzene (cristalzucsd/Nitrosomonaseuropaea), a genome-scale metabolic model of an organism or community that the file does not name: 17 reactions and 20 genes.
The model file names no subsystems; reactions are grouped by the subsystem or pathway that their identifiers have in BiGG, VMH, KEGG or MetaCyc, so a group may be only a fragment of its pathway.

1. Isoleucyl-tRNA synthetase, EC 6.1.1.5
   ATP + L-Isoleucine + TRNA(Ile) → AMP + L-Isoleucyl-tRNA(Ile) + Diphosphate  (cytosol)
   Genes: ALW85_RS05955

2. Leucyl-tRNA synthetase, EC 6.1.1.4
   ATP + L-Leucine + TRNA(Leu) → AMP + L-Leucyl-tRNA(Leu) + Diphosphate  (cytosol)
   Genes: ALW85_RS05905

3. Methionyl-tRNA synthetase, EC 6.1.1.10
   ATP + L-Methionine + TRNA(Met) → AMP + L-Methionyl-tRNA (Met) + Diphosphate  (cytosol)
   Genes: ALW85_RS03280

4. Methionyl-tRNA formyltransferase, EC 2.1.2.9
   10-Formyltetrahydrofolate + L-Methionyl-tRNA (Met) → N-Formylmethionyl-tRNA + H+ + 5,6,7,8-Tetrahydrofolate  (cytosol)
   Genes: ALW85_RS10255 or ALW85_RS11335

5. Phenylalanyl-tRNA synthetase, EC 6.1.1.20
   ATP + L-Phenylalanine + TRNA(Phe) → AMP + L-Phenylalanyl-tRNA(Phe) + Diphosphate  (cytosol)
   Genes: ALW85_RS04985 and ALW85_RS04990

6. Seryl-tRNA synthetase, EC 6.1.1.11
   ATP + L-Serine + TRNA(Ser) → AMP + Diphosphate + L-Seryl-tRNA(Ser)  (cytosol)
   Genes: ALW85_RS00935

7. Valyl-tRNA synthetase, EC 6.1.1.9
   ATP + TRNA(Val) + L-Valine → AMP + Diphosphate + L-Valyl-tRNA(Val)  (cytosol)
   Genes: ALW85_RS02345

8. Alanyl-tRNA synthetase, EC 6.1.1.7
   L-Alanine + ATP + TRNA(Ala) → L-Alanyl-tRNA(Ala) + AMP + Diphosphate  (cytosol)
   Genes: ALW85_RS10045

9. Aspartyl-tRNA synthetase, EC 6.1.1.12, 6.1.1.23
   L-Aspartate + ATP + TRNA(Asp) → AMP + L-Aspartyl-tRNA(Asp) + Diphosphate  (cytosol)
   Genes: ALW85_RS11765

10. Cysteinyl-tRNA synthetase, EC 6.1.1.15, 6.1.1.16
   ATP + L-Cysteine + TRNA(Cys) → AMP + L-Cysteinyl-tRNA(Cys) + Diphosphate  (cytosol)
   Genes: ALW85_RS00235 or ALW85_RS06860

11. Glutaminyl-tRNA synthetase, EC 6.1.1.18
   ATP + L-Glutamine + TRNA(Gln) → AMP + L-Glutaminyl-tRNA(Gln) + Diphosphate  (cytosol)
   Genes: ALW85_RS12285 or ALW85_RS12320

12. Glycyl-tRNA synthetase, EC 6.1.1.14
   ATP + Glycine + TRNA(Gly) → AMP + Glycyl-tRNA(Gly) + Diphosphate  (cytosol)
   Genes: ALW85_RS06155 and ALW85_RS06160

13. Histidyl-tRNA synthetase, EC 6.1.1.21
   ATP + L-Histidine + TRNA(His) → AMP + L-Histidyl-tRNA(His) + Diphosphate  (cytosol)
   Genes: ALW85_RS00785

14. Lysyl-tRNA synthetase, EC 6.1.1.6
   ATP + L-Lysine + TRNA(Lys) → AMP + L-Lysine-tRNA (Lys) + Diphosphate  (cytosol)
   Genes: ALW85_RS12280

15. Prolyl-tRNA synthetase, EC 6.1.1.15
   ATP + L-Proline + TRNA(Pro) → AMP + Diphosphate + L-Prolyl-tRNA(Pro)  (cytosol)
   Genes: ALW85_RS06860

16. Seryl-tRNA synthetase (selenocystein), EC 6.1.1.11
   ATP + L-Serine + TRNA(SeCys) → AMP + Diphosphate + L-Seryl-tRNA(Sec)  (cytosol)
   Genes: ALW85_RS00935

17. Threonyl-tRNA synthetase, EC 6.1.1.3
   ATP + L-Threonine + TRNA(Thr) → AMP + Diphosphate + L-Threonyl-tRNA(Thr)  (cytosol)
   Genes: ALW85_RS05010

Genes: ALW85_RS05955, ALW85_RS05905, ALW85_RS03280, ALW85_RS04985, ALW85_RS04990, ALW85_RS00935, ALW85_RS02345, ALW85_RS10045, ALW85_RS11765, ALW85_RS00235, ALW85_RS06860, ALW85_RS10255, ALW85_RS11335, ALW85_RS12285, ALW85_RS12320, ALW85_RS06155, ALW85_RS06160, ALW85_RS00785, ALW85_RS12280, ALW85_RS05010

Subsystem: tRNA charging